Results_151015_negative_control_0.25_iMM904_NADcorrected_1127_FTHFLm_g_m_n_c (tlawrence3/Tasmanian-Devil): Transport, Peroxisomal
Organism: Saccharomyces cerevisiae S288C
5 reactions.
The model file names no subsystems; reactions are grouped by the subsystem or pathway that their identifiers have in BiGG, VMH, KEGG or MetaCyc, so a group may be only a fragment of its pathway.

- L_Cystathionine [cytosol] <-> L_Cystathionine [peroxisome]. Cystathione peroxisomal transport, no gene assigned.
- L_Homocysteine [cytosol] <-> L_Homocysteine [peroxisome]. Homocysteine peroxisomal transport via proton symport, no gene assigned.
- L_Malate [peroxisome] + Oxaloacetate [cytosol] <-> L_Malate [cytosol] + Oxaloacetate [peroxisome]. Malateoxaloacetate shuttle, no gene assigned.
- Oxidized_thioredoxin [cytosol] <-> Oxidized_thioredoxin [peroxisome]. Oxidized thioredoxin peroxisomal transport via diffusion, no gene assigned.
- Reduced_thioredoxin [cytosol] <-> Reduced_thioredoxin [peroxisome]. Reduced thioredoxin peroxisomal transport via diffusion, no gene assigned.